One subsystem of Path2Models BMID000000142364, a genome-scale metabolic model of Helicobacter pylori SNT49: 2 reactions and 2 genes.
The model assigns no subsystems; reactions are grouped by the KEGG pathway of their KEGG reaction, so a group may be only a fragment of its pathway. Arrows are two-way because the pipeline did not curate directions.

1. Phosphatidylcholine 2-acylhydrolase, EC 3.1.1.4
   arachidonate + 1-acylglycerophosphocholine ⇌ a 1,2-diacyl-sn-glycero-3-phosphocholine + H2O  (intracellular)
   Genes: HPSNT_02570

2. (5-Glutamyl)-peptide:amino-acid 5-glutamyltransferase, EC 2.3.2.2
   H(+) + an L-amino acid + leukotriene C4 ⇌ 5-L-glutamyl amino acid + leukotriene D4  (intracellular)
   Genes: HPSNT_05560

Genes: HPSNT_02570, HPSNT_05560

Subsystem: Arachidonic acid metabolism